ecModel (SysBioChalmers/EnzymeConstrained_humanModels): Transport (part 64 of 100)
Organism: Homo sapiens
21240 reactions and 2308 genes.
The model file names no subsystems; reactions are grouped by the subsystem or pathway that their identifiers have in BiGG, VMH, KEGG or MetaCyc, so a group may be only a fragment of its pathway.

- 4.62963e-05 prot_Q5K4L6 [extracellular] + pmet_HMR_0436 [extracellular] => 10,13,16-docosatriynoic acid [cytosol]. (No5), encoded by SLC27A3.
- 4.62963e-05 prot_P12104 [extracellular] + pmet_HMR_0436 [extracellular] => 10,13,16-docosatriynoic acid [cytosol]. (No6), encoded by FABP2.
- 4.62963e-05 prot_P07148 [extracellular] + pmet_HMR_0436 [extracellular] => 10,13,16-docosatriynoic acid [cytosol]. (No7), encoded by FABP1.
- 4.62963e-05 prot_O15540 [extracellular] + pmet_HMR_0436 [extracellular] => 10,13,16-docosatriynoic acid [cytosol]. (No8), encoded by FABP7.
- 4.62963e-05 prot_Q01469 [extracellular] + pmet_HMR_0436 [extracellular] => 10,13,16-docosatriynoic acid [cytosol]. (No9), encoded by FABP5.
- 4.62963e-05 prot_Q6P1M0 [extracellular] + pmet_HMR_0436 [extracellular] => 10,13,16-docosatriynoic acid [cytosol]. (No10), encoded by SLC27A4.
- 4.62963e-05 prot_P51161 [extracellular] + pmet_HMR_0436 [extracellular] => 10,13,16-docosatriynoic acid [cytosol]. (No11), encoded by FABP6.
- 4.62963e-05 prot_P15090 [extracellular] + pmet_HMR_0436 [extracellular] => 10,13,16-docosatriynoic acid [cytosol]. (No12), encoded by FABP4.
- 4.62963e-05 prot_Q0Z7S8 [extracellular] + pmet_HMR_0436 [extracellular] => 10,13,16-docosatriynoic acid [cytosol]. (No13), encoded by FABP9.
- 9.4162e-05 prot_P21439 [extracellular] + pmet_HMR_0476 [cytosol] => ADP [cytosol] + PC-LD pool [extracellular] + Pi [cytosol]. (No1), encoded by ABCB4.
- 9.4162e-05 prot_O95477 [extracellular] + pmet_HMR_0476 [cytosol] => ADP [cytosol] + PC-LD pool [extracellular] + Pi [cytosol]. (No2), encoded by ABCA1.
- 9.25926e-05 prot_P50993 [extracellular] + pmet_HMR_5295 [cytosol] => ADP [cytosol] + K+ [cytosol] + Na+ [extracellular] + Pi [cytosol]. (No1), encoded by ATP1A2.
- 9.25926e-05 prot_P13637 [extracellular] + pmet_HMR_5295 [cytosol] => ADP [cytosol] + K+ [cytosol] + Na+ [extracellular] + Pi [cytosol]. (No2), encoded by ATP1A3.
- 9.25926e-05 prot_P14415 [extracellular] + pmet_HMR_5295 [cytosol] => ADP [cytosol] + K+ [cytosol] + Na+ [extracellular] + Pi [cytosol]. (No3), encoded by ATP1B2.
- 9.25926e-05 prot_Q13733 [extracellular] + pmet_HMR_5295 [cytosol] => ADP [cytosol] + K+ [cytosol] + Na+ [extracellular] + Pi [cytosol]. (No4), encoded by ATP1A4.
- 9.25926e-05 prot_P05023 [extracellular] + pmet_HMR_5295 [cytosol] => ADP [cytosol] + K+ [cytosol] + Na+ [extracellular] + Pi [cytosol]. (No5), encoded by ATP1A1.
- 0.000185185 prot_P50993 [extracellular] + pmet_HMR_5429 [cytosol] => ADP [cytosol] + 2 K+ [cytosol] + 3 Na+ [extracellular] + Pi [cytosol]. (No1), encoded by ATP1A2.
- 0.000185185 prot_P13637 [extracellular] + pmet_HMR_5429 [cytosol] => ADP [cytosol] + 2 K+ [cytosol] + 3 Na+ [extracellular] + Pi [cytosol]. (No2), encoded by ATP1A3.
- 0.000185185 prot_Q13733 [extracellular] + pmet_HMR_5429 [cytosol] => ADP [cytosol] + 2 K+ [cytosol] + 3 Na+ [extracellular] + Pi [cytosol]. (No3), encoded by ATP1A4.
- 0.000185185 prot_P05026 [extracellular] + pmet_HMR_5429 [cytosol] => ADP [cytosol] + 2 K+ [cytosol] + 3 Na+ [extracellular] + Pi [cytosol]. (No4), encoded by ATP1B1.
- 0.000185185 prot_P05023 [extracellular] + pmet_HMR_5429 [cytosol] => ADP [cytosol] + 2 K+ [cytosol] + 3 Na+ [extracellular] + Pi [cytosol]. (No5), encoded by ATP1A1.
- 1.25125e-05 prot_P42285 [extracellular] + pmet_HMR_6512 [cytosol] => FAD [extracellular]. (No1), encoded by MTREX.
- 1.54321e-05 prot_Q9NRX4 [extracellular] + pmet_HMR_6512 [cytosol] => FAD [extracellular]. (No2), encoded by PHPT1.
- 2.86074e-07 prot_Q13613 [extracellular] + pmet_HMR_6512 [cytosol] => FAD [extracellular]. (No3), encoded by MTMR1.
- 7.84683e-07 prot_O14494 [extracellular] + pmet_HMR_6512 [cytosol] => FAD [extracellular]. (No4), encoded by PLPP1.
- pmet_HMR_6512 [cytosol] + 0.00308642 prot_Q96Q11 [extracellular] => FAD [extracellular]. (No5), encoded by TRNT1.
- 2.86074e-07 prot_Q13614 [extracellular] + pmet_HMR_6512 [cytosol] => FAD [extracellular]. (No6), encoded by MTMR2.
- 2.86074e-07 prot_Q9BX95 [extracellular] + pmet_HMR_6512 [cytosol] => FAD [extracellular]. (No7), encoded by SGPP1.
- 2.86074e-07 prot_Q9Y217 [extracellular] + pmet_HMR_6512 [cytosol] => FAD [extracellular]. (No8), encoded by MTMR6.
- 7.84683e-07 prot_O43688 [extracellular] + pmet_HMR_6512 [cytosol] => FAD [extracellular]. (No9), encoded by PLPP2.
- 7.84683e-07 prot_O14495 [extracellular] + pmet_HMR_6512 [cytosol] => FAD [extracellular]. (No10), encoded by PLPP3.
- 2.86074e-07 prot_Q8IWX5 [extracellular] + pmet_HMR_6512 [cytosol] => FAD [extracellular]. (No11), encoded by SGPP2.
- pmet_HMR_7568 [cytosol] + 4027.52 prot_O00219 [extracellular] => hyaluronan biosynthesis, precursor 1 [extracellular] + 2 UDP [cytosol]. (No1), encoded by HAS3.
- pmet_HMR_7568 [cytosol] + 4027.52 prot_Q92839 [extracellular] => hyaluronan biosynthesis, precursor 1 [extracellular] + 2 UDP [cytosol]. (No2), encoded by HAS1.
- pmet_HMR_7568 [cytosol] + 4027.52 prot_Q92819 [extracellular] => hyaluronan biosynthesis, precursor 1 [extracellular] + 2 UDP [cytosol]. (No3), encoded by HAS2.
- 4027.52 prot_O00219 [extracellular] + pmet_HMR_7569 [extracellular] => hyaluronate [extracellular] + 2 UDP [cytosol]. (No1), encoded by HAS3.
- 4027.52 prot_Q92839 [extracellular] + pmet_HMR_7569 [extracellular] => hyaluronate [extracellular] + 2 UDP [cytosol]. (No2), encoded by HAS1.
- 4027.52 prot_Q92819 [extracellular] + pmet_HMR_7569 [extracellular] => hyaluronate [extracellular] + 2 UDP [cytosol]. (No3), encoded by HAS2.
- 2.13675e-06 prot_P98194 [extracellular] + pmet_HMR_7629 [cytosol] => ADP [cytosol] + 2 Ca2+ [extracellular] + Pi [cytosol]. (No1), encoded by ATP2C1.
- 2.13675e-06 prot_P23634 [extracellular] + pmet_HMR_7629 [cytosol] => ADP [cytosol] + 2 Ca2+ [extracellular] + Pi [cytosol]. (No2), encoded by ATP2B4.
- 2.13675e-06 prot_O75185 [extracellular] + pmet_HMR_7629 [cytosol] => ADP [cytosol] + 2 Ca2+ [extracellular] + Pi [cytosol]. (No3), encoded by ATP2C2.
- 2.13675e-06 prot_Q16720 [extracellular] + pmet_HMR_7629 [cytosol] => ADP [cytosol] + 2 Ca2+ [extracellular] + Pi [cytosol]. (No4), encoded by ATP2B3.
- 2.13675e-06 prot_P20020 [extracellular] + pmet_HMR_7629 [cytosol] => ADP [cytosol] + 2 Ca2+ [extracellular] + Pi [cytosol]. (No5), encoded by ATP2B1.
- 2.13675e-06 prot_Q93084 [extracellular] + pmet_HMR_7629 [cytosol] => ADP [cytosol] + 2 Ca2+ [extracellular] + Pi [cytosol]. (No6), encoded by ATP2A3.
- 2.13675e-06 prot_Q01814 [extracellular] + pmet_HMR_7629 [cytosol] => ADP [cytosol] + 2 Ca2+ [extracellular] + Pi [cytosol]. (No7), encoded by ATP2B2.
- 2.13675e-06 prot_P16615 [extracellular] + pmet_HMR_7629 [cytosol] => ADP [cytosol] + 2 Ca2+ [extracellular] + Pi [cytosol]. (No8), encoded by ATP2A2.
- 2.13675e-06 prot_O14983 [extracellular] + pmet_HMR_7629 [cytosol] => ADP [cytosol] + 2 Ca2+ [extracellular] + Pi [cytosol]. (No9), encoded by ATP2A1.
- 0.000211573 prot_P54707 [extracellular] + pmet_HMR_8892 [cytosol] => ADP [cytosol] + K+ [cytosol] + Pi [cytosol]. (No1), encoded by ATP12A.
- 0.000211573 prot_P20648 [extracellular] + pmet_HMR_8892 [cytosol] => ADP [cytosol] + K+ [cytosol] + Pi [cytosol]. (No2), encoded by ATP4A.
- 0.000211573 prot_P51164 [extracellular] + pmet_HMR_8892 [cytosol] => ADP [cytosol] + K+ [cytosol] + Pi [cytosol]. (No3), encoded by ATP4B.
- 0.0106838 prot_Q9Y2P4 [extracellular] + pmet_HMR_8939 [extracellular] => Na+ [cytosol] + palmitate [cytosol]. (No1), encoded by SLC27A6.
- 0.0106838 prot_Q6PCB7 [extracellular] + pmet_HMR_8939 [extracellular] => Na+ [cytosol] + palmitate [cytosol]. (No2), encoded by SLC27A1.
- 0.0106838 prot_Q5K4L6 [extracellular] + pmet_HMR_8939 [extracellular] => Na+ [cytosol] + palmitate [cytosol]. (No3), encoded by SLC27A3.
- 0.0106838 prot_Q6P1M0 [extracellular] + pmet_HMR_8939 [extracellular] => Na+ [cytosol] + palmitate [cytosol]. (No4), encoded by SLC27A4.
- 4.62963e-05 prot_Q9Y2P4 [extracellular] + pmet_HMR_8940 [extracellular] => Na+ [cytosol] + oleate [cytosol]. (No1), encoded by SLC27A6.
- 4.62963e-05 prot_Q6PCB7 [extracellular] + pmet_HMR_8940 [extracellular] => Na+ [cytosol] + oleate [cytosol]. (No2), encoded by SLC27A1.
- 4.62963e-05 prot_Q5K4L6 [extracellular] + pmet_HMR_8940 [extracellular] => Na+ [cytosol] + oleate [cytosol]. (No3), encoded by SLC27A3.
- 4.62963e-05 prot_Q6P1M0 [extracellular] + pmet_HMR_8940 [extracellular] => Na+ [cytosol] + oleate [cytosol]. (No4), encoded by SLC27A4.
- 0.00448029 prot_Q9Y2P4 [extracellular] + pmet_HMR_8941 [extracellular] => Na+ [cytosol] + stearate [cytosol]. (No1), encoded by SLC27A6.
- 0.00448029 prot_Q6PCB7 [extracellular] + pmet_HMR_8941 [extracellular] => Na+ [cytosol] + stearate [cytosol]. (No2), encoded by SLC27A1.
- 0.00448029 prot_Q5K4L6 [extracellular] + pmet_HMR_8941 [extracellular] => Na+ [cytosol] + stearate [cytosol]. (No3), encoded by SLC27A3.
- 0.00448029 prot_Q6P1M0 [extracellular] + pmet_HMR_8941 [extracellular] => Na+ [cytosol] + stearate [cytosol]. (No4), encoded by SLC27A4.
- 4.62963e-05 prot_Q9Y2P4 [extracellular] + pmet_HMR_8942 [extracellular] => eicosanoate [cytosol] + Na+ [cytosol]. (No1), encoded by SLC27A6.
- 4.62963e-05 prot_Q6PCB7 [extracellular] + pmet_HMR_8942 [extracellular] => eicosanoate [cytosol] + Na+ [cytosol]. (No2), encoded by SLC27A1.
- 4.62963e-05 prot_Q5K4L6 [extracellular] + pmet_HMR_8942 [extracellular] => eicosanoate [cytosol] + Na+ [cytosol]. (No3), encoded by SLC27A3.
- 4.62963e-05 prot_Q6P1M0 [extracellular] + pmet_HMR_8942 [extracellular] => eicosanoate [cytosol] + Na+ [cytosol]. (No4), encoded by SLC27A4.
- 4.62963e-05 prot_Q9Y2P4 [extracellular] + pmet_HMR_8943 [extracellular] => arachidonate [cytosol] + Na+ [cytosol]. (No1), encoded by SLC27A6.
- 4.62963e-05 prot_Q6PCB7 [extracellular] + pmet_HMR_8943 [extracellular] => arachidonate [cytosol] + Na+ [cytosol]. (No2), encoded by SLC27A1.
- 4.62963e-05 prot_Q5K4L6 [extracellular] + pmet_HMR_8943 [extracellular] => arachidonate [cytosol] + Na+ [cytosol]. (No3), encoded by SLC27A3.
- 4.62963e-05 prot_Q6P1M0 [extracellular] + pmet_HMR_8943 [extracellular] => arachidonate [cytosol] + Na+ [cytosol]. (No4), encoded by SLC27A4.
- 4.62963e-05 prot_Q9Y2P4 [extracellular] + pmet_HMR_8944 [extracellular] => adrenic acid [cytosol] + Na+ [cytosol]. (No1), encoded by SLC27A6.
- 4.62963e-05 prot_Q6PCB7 [extracellular] + pmet_HMR_8944 [extracellular] => adrenic acid [cytosol] + Na+ [cytosol]. (No2), encoded by SLC27A1.
- 4.62963e-05 prot_Q5K4L6 [extracellular] + pmet_HMR_8944 [extracellular] => adrenic acid [cytosol] + Na+ [cytosol]. (No3), encoded by SLC27A3.
- 4.62963e-05 prot_Q6P1M0 [extracellular] + pmet_HMR_8944 [extracellular] => adrenic acid [cytosol] + Na+ [cytosol]. (No4), encoded by SLC27A4.
- 4.62963e-05 prot_Q9Y2P4 [extracellular] + pmet_HMR_8945 [extracellular] => DHA [cytosol] + Na+ [cytosol]. (No1), encoded by SLC27A6.
- 4.62963e-05 prot_Q6PCB7 [extracellular] + pmet_HMR_8945 [extracellular] => DHA [cytosol] + Na+ [cytosol]. (No2), encoded by SLC27A1.
- 4.62963e-05 prot_Q5K4L6 [extracellular] + pmet_HMR_8945 [extracellular] => DHA [cytosol] + Na+ [cytosol]. (No3), encoded by SLC27A3.
- 4.62963e-05 prot_Q6P1M0 [extracellular] + pmet_HMR_8945 [extracellular] => DHA [cytosol] + Na+ [cytosol]. (No4), encoded by SLC27A4.
- 4.62963e-05 prot_Q9Y2P4 [extracellular] + pmet_HMR_8946 [extracellular] => lignocerate [cytosol] + Na+ [cytosol]. (No1), encoded by SLC27A6.
- 4.62963e-05 prot_Q6PCB7 [extracellular] + pmet_HMR_8946 [extracellular] => lignocerate [cytosol] + Na+ [cytosol]. (No2), encoded by SLC27A1.
- 4.62963e-05 prot_Q5K4L6 [extracellular] + pmet_HMR_8946 [extracellular] => lignocerate [cytosol] + Na+ [cytosol]. (No3), encoded by SLC27A3.
- 4.62963e-05 prot_Q6P1M0 [extracellular] + pmet_HMR_8946 [extracellular] => lignocerate [cytosol] + Na+ [cytosol]. (No4), encoded by SLC27A4.
- 4.62963e-05 prot_Q9Y2P4 [extracellular] + pmet_HMR_8947 [extracellular] => Na+ [cytosol] + nervonic acid [cytosol]. (No1), encoded by SLC27A6.
- 4.62963e-05 prot_Q6PCB7 [extracellular] + pmet_HMR_8947 [extracellular] => Na+ [cytosol] + nervonic acid [cytosol]. (No2), encoded by SLC27A1.
- 4.62963e-05 prot_Q5K4L6 [extracellular] + pmet_HMR_8947 [extracellular] => Na+ [cytosol] + nervonic acid [cytosol]. (No3), encoded by SLC27A3.
- 4.62963e-05 prot_Q6P1M0 [extracellular] + pmet_HMR_8947 [extracellular] => Na+ [cytosol] + nervonic acid [cytosol]. (No4), encoded by SLC27A4.
- pmet_HMR_9196 [extracellular] + 3.85802e-09 prot_Q9BQS7 [extracellular] => Fe3+ [cytosol]. (No1), encoded by HEPH.
- pmet_HMR_9196 [extracellular] + 3.85802e-09 prot_Q9NP59 [extracellular] => Fe3+ [cytosol]. (No2), encoded by SLC40A1.
- 1.85185e-05 prot_Q9NYP7 [extracellular] + pmet_HMR_0158 [mitochondria] => butyryl-CoA [cytosol] + L-carnitine [mitochondria]. (No1), encoded by ELOVL5.
- 1.85185e-05 prot_Q9NRZ5 [extracellular] + pmet_HMR_0158 [mitochondria] => butyryl-CoA [cytosol] + L-carnitine [mitochondria]. (No2), encoded by AGPAT4.
- 3.10945e-08 prot_Q9NST1 [extracellular] + pmet_HMR_0158 [mitochondria] => butyryl-CoA [cytosol] + L-carnitine [mitochondria]. (No3), encoded by PNPLA3.
- pmet_HMR_0158 [mitochondria] + 5.04134e-07 prot_Q16635 [extracellular] => butyryl-CoA [cytosol] + L-carnitine [mitochondria]. (No4), encoded by TAFAZZIN.
- 0.000383894 prot_Q6P1A2 [extracellular] + pmet_HMR_0158 [mitochondria] => butyryl-CoA [cytosol] + L-carnitine [mitochondria]. (No5), encoded by LPCAT3.
- 1.85185e-05 prot_Q92604 [extracellular] + pmet_HMR_0158 [mitochondria] => butyryl-CoA [cytosol] + L-carnitine [mitochondria]. (No6), encoded by LPGAT1.
- 1.85185e-05 prot_Q96N66 [extracellular] + pmet_HMR_0158 [mitochondria] => butyryl-CoA [cytosol] + L-carnitine [mitochondria]. (No7), encoded by MBOAT7.
- 1.85185e-05 prot_Q5FWF5 [extracellular] + pmet_HMR_0158 [mitochondria] => butyryl-CoA [cytosol] + L-carnitine [mitochondria]. (No8), encoded by ESCO1.
- 1.85185e-05 prot_Q6ZWT7 [extracellular] + pmet_HMR_0158 [mitochondria] => butyryl-CoA [cytosol] + L-carnitine [mitochondria]. (No9), encoded by MBOAT2.
- 7.01459e-07 prot_P00533 [extracellular] + pmet_HMR_0158 [mitochondria] => butyryl-CoA [cytosol] + L-carnitine [mitochondria]. (No10), encoded by EGFR.
- 5.04134e-07 prot_Q9NWU1 [extracellular] + pmet_HMR_0158 [mitochondria] => butyryl-CoA [cytosol] + L-carnitine [mitochondria]. (No11), encoded by OXSM.
- 1.85185e-05 prot_Q9NRZ7 [extracellular] + pmet_HMR_0158 [mitochondria] => butyryl-CoA [cytosol] + L-carnitine [mitochondria]. (No12), encoded by AGPAT3.
- pmet_HMR_0158 [mitochondria] + 5.04134e-07 prot_O00400 [extracellular] => butyryl-CoA [cytosol] + L-carnitine [mitochondria]. (No13), encoded by SLC33A1.
- 1.85185e-05 prot_Q9H5J4 [extracellular] + pmet_HMR_0158 [mitochondria] => butyryl-CoA [cytosol] + L-carnitine [mitochondria]. (No14), encoded by ELOVL6.
- 1.85185e-05 prot_Q56NI9 [extracellular] + pmet_HMR_0158 [mitochondria] => butyryl-CoA [cytosol] + L-carnitine [mitochondria]. (No15), encoded by ESCO2.
- 0.000383894 prot_Q643R3 [extracellular] + pmet_HMR_0158 [mitochondria] => butyryl-CoA [cytosol] + L-carnitine [mitochondria]. (No16), encoded by LPCAT4.
- 2.09657e-06 prot_O43820 [extracellular] + pmet_HMR_0158 [mitochondria] => butyryl-CoA [cytosol] + L-carnitine [mitochondria]. (No17), encoded by HYAL3.
- 1.85185e-05 prot_Q9NXB9 [extracellular] + pmet_HMR_0158 [mitochondria] => butyryl-CoA [cytosol] + L-carnitine [mitochondria]. (No18), encoded by ELOVL2.
- 5.24109e-06 prot_P30838 [extracellular] + pmet_HMR_4843 [cytosol] => GDP [mitochondria] + GTP [cytosol]. (No1), encoded by ALDH3A1.
- 5.24109e-06 prot_P48448 [extracellular] + pmet_HMR_4843 [cytosol] => GDP [mitochondria] + GTP [cytosol]. (No2), encoded by ALDH3B2.
- 5.24109e-06 prot_P47895 [extracellular] + pmet_HMR_4843 [cytosol] => GDP [mitochondria] + GTP [cytosol]. (No3), encoded by ALDH1A3.
- 2.80584e-05 prot_P51553 [extracellular] + pmet_HMR_3008 [cytosol] => ADP [cytosol] + Pi [cytosol] + propanoyl-CoA [peroxisome]. (No1), encoded by IDH3G.
- 2.80584e-05 prot_Q76G19 [extracellular] + pmet_HMR_3008 [cytosol] => ADP [cytosol] + Pi [cytosol] + propanoyl-CoA [peroxisome]. (No2), encoded by PDZD4.
- 2.80584e-05 prot_P33897 [extracellular] + pmet_HMR_3008 [cytosol] => ADP [cytosol] + Pi [cytosol] + propanoyl-CoA [peroxisome]. (No3), encoded by ABCD1.
- 2.80584e-05 prot_P48029 [extracellular] + pmet_HMR_3008 [cytosol] => ADP [cytosol] + Pi [cytosol] + propanoyl-CoA [peroxisome]. (No4), encoded by SLC6A8.
- 2.80584e-05 prot_Q6P2M8 [extracellular] + pmet_HMR_3008 [cytosol] => ADP [cytosol] + Pi [cytosol] + propanoyl-CoA [peroxisome]. (No5), encoded by PNCK.
- 1.07666e-06 prot_Q99956 [extracellular] + pmet_HMR_3008 [cytosol] => ADP [cytosol] + Pi [cytosol] + propanoyl-CoA [peroxisome]. (No6), encoded by DUSP9.
- 2.80584e-05 prot_P51571 [extracellular] + pmet_HMR_3008 [cytosol] => ADP [cytosol] + Pi [cytosol] + propanoyl-CoA [peroxisome]. (No7), encoded by SSR4.
- 1.73611 prot_Q9UPE1 [extracellular] + pmet_HMR_3008 [cytosol] => ADP [cytosol] + Pi [cytosol] + propanoyl-CoA [peroxisome]. (No8), encoded by SRPK3.
- 2.80584e-05 prot_P51572 [extracellular] + pmet_HMR_3008 [cytosol] => ADP [cytosol] + Pi [cytosol] + propanoyl-CoA [peroxisome]. (No9), encoded by BCAP31.
- 2.80584e-05 prot_Q9ULL4 [extracellular] + pmet_HMR_3008 [cytosol] => ADP [cytosol] + Pi [cytosol] + propanoyl-CoA [peroxisome]. (No10), encoded by PLXNB3.
- 2.80584e-05 prot_P32004 [extracellular] + pmet_HMR_3008 [cytosol] => ADP [cytosol] + Pi [cytosol] + propanoyl-CoA [peroxisome]. (No11), encoded by L1CAM.
- 2.80584e-05 prot_P51553 [extracellular] + pmet_HMR_3011 [cytosol] => ADP [cytosol] + palmitoyl-CoA [peroxisome] + Pi [cytosol]. (No1), encoded by IDH3G.
- 2.80584e-05 prot_Q76G19 [extracellular] + pmet_HMR_3011 [cytosol] => ADP [cytosol] + palmitoyl-CoA [peroxisome] + Pi [cytosol]. (No2), encoded by PDZD4.
- 2.80584e-05 prot_P33897 [extracellular] + pmet_HMR_3011 [cytosol] => ADP [cytosol] + palmitoyl-CoA [peroxisome] + Pi [cytosol]. (No3), encoded by ABCD1.
- 2.80584e-05 prot_P48029 [extracellular] + pmet_HMR_3011 [cytosol] => ADP [cytosol] + palmitoyl-CoA [peroxisome] + Pi [cytosol]. (No4), encoded by SLC6A8.
- 2.80584e-05 prot_Q6P2M8 [extracellular] + pmet_HMR_3011 [cytosol] => ADP [cytosol] + palmitoyl-CoA [peroxisome] + Pi [cytosol]. (No5), encoded by PNCK.
- 1.07666e-06 prot_Q99956 [extracellular] + pmet_HMR_3011 [cytosol] => ADP [cytosol] + palmitoyl-CoA [peroxisome] + Pi [cytosol]. (No6), encoded by DUSP9.
- 2.80584e-05 prot_P51571 [extracellular] + pmet_HMR_3011 [cytosol] => ADP [cytosol] + palmitoyl-CoA [peroxisome] + Pi [cytosol]. (No7), encoded by SSR4.
- 1.73611 prot_Q9UPE1 [extracellular] + pmet_HMR_3011 [cytosol] => ADP [cytosol] + palmitoyl-CoA [peroxisome] + Pi [cytosol]. (No8), encoded by SRPK3.
- 2.80584e-05 prot_P51572 [extracellular] + pmet_HMR_3011 [cytosol] => ADP [cytosol] + palmitoyl-CoA [peroxisome] + Pi [cytosol]. (No9), encoded by BCAP31.
- 2.80584e-05 prot_Q9ULL4 [extracellular] + pmet_HMR_3011 [cytosol] => ADP [cytosol] + palmitoyl-CoA [peroxisome] + Pi [cytosol]. (No10), encoded by PLXNB3.
- 2.80584e-05 prot_P32004 [extracellular] + pmet_HMR_3011 [cytosol] => ADP [cytosol] + palmitoyl-CoA [peroxisome] + Pi [cytosol]. (No11), encoded by L1CAM.
- 2.80584e-05 prot_P51553 [extracellular] + pmet_HMR_3013 [cytosol] => ADP [cytosol] + linoleoyl-CoA [peroxisome] + Pi [cytosol]. (No1), encoded by IDH3G.
- 2.80584e-05 prot_Q76G19 [extracellular] + pmet_HMR_3013 [cytosol] => ADP [cytosol] + linoleoyl-CoA [peroxisome] + Pi [cytosol]. (No2), encoded by PDZD4.
- 2.80584e-05 prot_P33897 [extracellular] + pmet_HMR_3013 [cytosol] => ADP [cytosol] + linoleoyl-CoA [peroxisome] + Pi [cytosol]. (No3), encoded by ABCD1.
- 2.80584e-05 prot_P48029 [extracellular] + pmet_HMR_3013 [cytosol] => ADP [cytosol] + linoleoyl-CoA [peroxisome] + Pi [cytosol]. (No4), encoded by SLC6A8.
- 2.80584e-05 prot_Q6P2M8 [extracellular] + pmet_HMR_3013 [cytosol] => ADP [cytosol] + linoleoyl-CoA [peroxisome] + Pi [cytosol]. (No5), encoded by PNCK.
- 1.07666e-06 prot_Q99956 [extracellular] + pmet_HMR_3013 [cytosol] => ADP [cytosol] + linoleoyl-CoA [peroxisome] + Pi [cytosol]. (No6), encoded by DUSP9.
- 2.80584e-05 prot_P51571 [extracellular] + pmet_HMR_3013 [cytosol] => ADP [cytosol] + linoleoyl-CoA [peroxisome] + Pi [cytosol]. (No7), encoded by SSR4.
- 1.73611 prot_Q9UPE1 [extracellular] + pmet_HMR_3013 [cytosol] => ADP [cytosol] + linoleoyl-CoA [peroxisome] + Pi [cytosol]. (No8), encoded by SRPK3.
- 2.80584e-05 prot_P51572 [extracellular] + pmet_HMR_3013 [cytosol] => ADP [cytosol] + linoleoyl-CoA [peroxisome] + Pi [cytosol]. (No9), encoded by BCAP31.
- 2.80584e-05 prot_Q9ULL4 [extracellular] + pmet_HMR_3013 [cytosol] => ADP [cytosol] + linoleoyl-CoA [peroxisome] + Pi [cytosol]. (No10), encoded by PLXNB3.
- 2.80584e-05 prot_P32004 [extracellular] + pmet_HMR_3013 [cytosol] => ADP [cytosol] + linoleoyl-CoA [peroxisome] + Pi [cytosol]. (No11), encoded by L1CAM.
- 2.80584e-05 prot_P51553 [extracellular] + pmet_HMR_3014 [cytosol] => ADP [cytosol] + arachidonyl-CoA [peroxisome] + Pi [cytosol]. (No1), encoded by IDH3G.
- 2.80584e-05 prot_Q76G19 [extracellular] + pmet_HMR_3014 [cytosol] => ADP [cytosol] + arachidonyl-CoA [peroxisome] + Pi [cytosol]. (No2), encoded by PDZD4.
- 2.80584e-05 prot_P33897 [extracellular] + pmet_HMR_3014 [cytosol] => ADP [cytosol] + arachidonyl-CoA [peroxisome] + Pi [cytosol]. (No3), encoded by ABCD1.
- 2.80584e-05 prot_P48029 [extracellular] + pmet_HMR_3014 [cytosol] => ADP [cytosol] + arachidonyl-CoA [peroxisome] + Pi [cytosol]. (No4), encoded by SLC6A8.
- 2.80584e-05 prot_Q6P2M8 [extracellular] + pmet_HMR_3014 [cytosol] => ADP [cytosol] + arachidonyl-CoA [peroxisome] + Pi [cytosol]. (No5), encoded by PNCK.
- 1.07666e-06 prot_Q99956 [extracellular] + pmet_HMR_3014 [cytosol] => ADP [cytosol] + arachidonyl-CoA [peroxisome] + Pi [cytosol]. (No6), encoded by DUSP9.
- 2.80584e-05 prot_P51571 [extracellular] + pmet_HMR_3014 [cytosol] => ADP [cytosol] + arachidonyl-CoA [peroxisome] + Pi [cytosol]. (No7), encoded by SSR4.
- 1.73611 prot_Q9UPE1 [extracellular] + pmet_HMR_3014 [cytosol] => ADP [cytosol] + arachidonyl-CoA [peroxisome] + Pi [cytosol]. (No8), encoded by SRPK3.
- 2.80584e-05 prot_P51572 [extracellular] + pmet_HMR_3014 [cytosol] => ADP [cytosol] + arachidonyl-CoA [peroxisome] + Pi [cytosol]. (No9), encoded by BCAP31.
- 2.80584e-05 prot_Q9ULL4 [extracellular] + pmet_HMR_3014 [cytosol] => ADP [cytosol] + arachidonyl-CoA [peroxisome] + Pi [cytosol]. (No10), encoded by PLXNB3.
- 2.80584e-05 prot_P32004 [extracellular] + pmet_HMR_3014 [cytosol] => ADP [cytosol] + arachidonyl-CoA [peroxisome] + Pi [cytosol]. (No11), encoded by L1CAM.
- 2.80584e-05 prot_P51553 [extracellular] + pmet_HMR_3017 [cytosol] => (13Z)-eicosenoyl-CoA [peroxisome] + ADP [cytosol] + Pi [cytosol]. (No1), encoded by IDH3G.
- 2.80584e-05 prot_Q76G19 [extracellular] + pmet_HMR_3017 [cytosol] => (13Z)-eicosenoyl-CoA [peroxisome] + ADP [cytosol] + Pi [cytosol]. (No2), encoded by PDZD4.
- 2.80584e-05 prot_P33897 [extracellular] + pmet_HMR_3017 [cytosol] => (13Z)-eicosenoyl-CoA [peroxisome] + ADP [cytosol] + Pi [cytosol]. (No3), encoded by ABCD1.
- 2.80584e-05 prot_P48029 [extracellular] + pmet_HMR_3017 [cytosol] => (13Z)-eicosenoyl-CoA [peroxisome] + ADP [cytosol] + Pi [cytosol]. (No4), encoded by SLC6A8.
- 2.80584e-05 prot_Q6P2M8 [extracellular] + pmet_HMR_3017 [cytosol] => (13Z)-eicosenoyl-CoA [peroxisome] + ADP [cytosol] + Pi [cytosol]. (No5), encoded by PNCK.
- 1.07666e-06 prot_Q99956 [extracellular] + pmet_HMR_3017 [cytosol] => (13Z)-eicosenoyl-CoA [peroxisome] + ADP [cytosol] + Pi [cytosol]. (No6), encoded by DUSP9.
- 2.80584e-05 prot_P51571 [extracellular] + pmet_HMR_3017 [cytosol] => (13Z)-eicosenoyl-CoA [peroxisome] + ADP [cytosol] + Pi [cytosol]. (No7), encoded by SSR4.
- 1.73611 prot_Q9UPE1 [extracellular] + pmet_HMR_3017 [cytosol] => (13Z)-eicosenoyl-CoA [peroxisome] + ADP [cytosol] + Pi [cytosol]. (No8), encoded by SRPK3.
- 2.80584e-05 prot_P51572 [extracellular] + pmet_HMR_3017 [cytosol] => (13Z)-eicosenoyl-CoA [peroxisome] + ADP [cytosol] + Pi [cytosol]. (No9), encoded by BCAP31.
- 2.80584e-05 prot_Q9ULL4 [extracellular] + pmet_HMR_3017 [cytosol] => (13Z)-eicosenoyl-CoA [peroxisome] + ADP [cytosol] + Pi [cytosol]. (No10), encoded by PLXNB3.
- 2.80584e-05 prot_P32004 [extracellular] + pmet_HMR_3017 [cytosol] => (13Z)-eicosenoyl-CoA [peroxisome] + ADP [cytosol] + Pi [cytosol]. (No11), encoded by L1CAM.
- 5.26593e-08 prot_P35354 [extracellular] + pmet_HMR_2585 [cytosol] => (18R)-HEPE [cytosol] + H2O [cytosol] + NADP+ [cytosol]. (No1), encoded by PTGS2.
- 5.26593e-08 prot_P23219 [extracellular] + pmet_HMR_2585 [cytosol] => (18R)-HEPE [cytosol] + H2O [cytosol] + NADP+ [cytosol]. (No2), encoded by PTGS1.
- pmet_HMR_7796 [cytosol] + 7.01459e-10 prot_Q12769 [extracellular] => UTP [nucleus]. (No1), encoded by NUP160.
- pmet_HMR_7796 [cytosol] + 7.01459e-10 prot_Q8WUM0 [extracellular] => UTP [nucleus]. (No2), encoded by NUP133.
- pmet_HMR_7796 [cytosol] + 7.01459e-10 prot_Q8NFH4 [extracellular] => UTP [nucleus]. (No3), encoded by NUP37.
- pmet_HMR_7796 [cytosol] + 7.01459e-10 prot_Q9UKX7 [extracellular] => UTP [nucleus]. (No4), encoded by NUP50.
- pmet_HMR_7796 [cytosol] + 7.01459e-10 prot_Q5SRE5 [extracellular] => UTP [nucleus]. (No5), encoded by NUP188.
- pmet_HMR_7796 [cytosol] + 7.01459e-10 prot_Q8N1F7 [extracellular] => UTP [nucleus]. (No6), encoded by NUP93.
- pmet_HMR_7796 [cytosol] + 7.01459e-10 prot_Q99567 [extracellular] => UTP [nucleus]. (No7), encoded by NUP88.
- pmet_HMR_7796 [cytosol] + 7.01459e-10 prot_P52948 [extracellular] => UTP [nucleus]. (No8), encoded by NUP98.
- pmet_HMR_7796 [cytosol] + 7.01459e-10 prot_P57740 [extracellular] => UTP [nucleus]. (No9), encoded by NUP107.
- pmet_HMR_7796 [cytosol] + 7.01459e-10 prot_O75694 [extracellular] => UTP [nucleus]. (No10), encoded by NUP155.
- pmet_HMR_7796 [cytosol] + 7.01459e-10 prot_Q8NFH3 [extracellular] => UTP [nucleus]. (No11), encoded by NUP43.
- pmet_HMR_7796 [cytosol] + 7.01459e-10 prot_P49790 [extracellular] => UTP [nucleus]. (No12), encoded by NUP153.
- pmet_HMR_7796 [cytosol] + 7.01459e-10 prot_Q9BW27 [extracellular] => UTP [nucleus]. (No13), encoded by NUP85.
- pmet_HMR_7796 [cytosol] + 7.01459e-10 prot_P35658 [extracellular] => UTP [nucleus]. (No14), encoded by NUP214.
- pmet_HMR_7796 [cytosol] + 7.01459e-10 prot_Q8TEM1 [extracellular] => UTP [nucleus]. (No15), encoded by NUP210.
- pmet_HMR_7796 [cytosol] + 7.01459e-10 prot_O15504 [extracellular] => UTP [nucleus]. (No16), encoded by NUP42.
- pmet_HMR_7796 [cytosol] + 7.01459e-10 prot_Q7Z3B4 [extracellular] => UTP [nucleus]. (No17), encoded by NUP54.
- pmet_HMR_7796 [cytosol] + 7.01459e-10 prot_Q9BVL2 [extracellular] => UTP [nucleus]. (No18), encoded by NUP58.
- pmet_HMR_7796 [cytosol] + 7.01459e-10 prot_Q5VU65 [extracellular] => UTP [nucleus]. (No19), encoded by NUP210L.
- pmet_HMR_7796 [cytosol] + 1.4245e-05 prot_P49792 [extracellular] => UTP [nucleus]. (No20), encoded by RANBP2.
- pmet_HMR_7796 [cytosol] + 7.01459e-10 prot_Q92621 [extracellular] => UTP [nucleus]. (No21), encoded by NUP205.
- pmet_HMR_7796 [cytosol] + 7.01459e-10 prot_Q8NFH5 [extracellular] => UTP [nucleus]. (No22), encoded by NUP35.
- pmet_HMR_7796 [cytosol] + 7.01459e-10 prot_Q9H1M0 [extracellular] => UTP [nucleus]. (No23), encoded by NUP62CL.
- pmet_HMR_7796 [cytosol] + 7.01459e-10 prot_P37198 [extracellular] => UTP [nucleus]. (No24), encoded by NUP62.
- 4.2735e-08 prot_Q9Y4D2 [extracellular] + pmet_HMR_0664 [cytosol] => TAG-LD pool [endoplasmic reticulum]. (No1), encoded by DAGLA.
- 4.2735e-08 prot_Q8NCG7 [extracellular] + pmet_HMR_0664 [cytosol] => TAG-LD pool [endoplasmic reticulum]. (No2), encoded by DAGLB.
- pmet_HMR_0730 [cytosol] + 1.63399e-06 prot_Q9P0L0 [extracellular] => ceramide pool [endoplasmic reticulum]. (No1), encoded by VAPA.
- 1.63399e-06 prot_Q9Y5P4 [extracellular] + pmet_HMR_0730 [cytosol] => ceramide pool [endoplasmic reticulum]. (No2), encoded by CERT1.
- pmet_HMR_0730 [cytosol] + 1.63399e-06 prot_O95292 [extracellular] => ceramide pool [endoplasmic reticulum]. (No3), encoded by VAPB.
- 0.000326797 prot_P78368 [extracellular] + pmet_HMR_0730 [cytosol] => ceramide pool [endoplasmic reticulum]. (No4), encoded by CSNK1G2.
- pmet_HMR_0730 [cytosol] + 1.63399e-06 prot_Q5SGD2 [extracellular] => ceramide pool [endoplasmic reticulum]. (No5), encoded by PPM1L.
- 2.80584e-05 prot_Q15139 [extracellular] + pmet_HMR_0730 [cytosol] => ceramide pool [endoplasmic reticulum]. (No6), encoded by PRKD1.
- 5.26593e-08 prot_P35354 [extracellular] + pmet_HMR_1392 [cytosol] => H2O [endoplasmic reticulum] + prostaglandin H1 [cytosol]. (No1), encoded by PTGS2.
- 5.26593e-08 prot_P23219 [extracellular] + pmet_HMR_1392 [cytosol] => H2O [endoplasmic reticulum] + prostaglandin H1 [cytosol]. (No2), encoded by PTGS1.
- 9.50643e-09 prot_P19801 [extracellular] + pmet_13DAMPPOX [cytosol] => 3-amino-propanal [cytosol] + H2O2 [cytosol] + NH4+ [cytosol]. 1, 3-Diaminopropane:Oxygen Oxidoreductase (Deaminating) (No1), encoded by AOC1.
- 2.52525e-06 prot_Q16853 [extracellular] + pmet_13DAMPPOX [cytosol] => 3-amino-propanal [cytosol] + H2O2 [cytosol] + NH4+ [cytosol]. 1, 3-Diaminopropane:Oxygen Oxidoreductase (Deaminating) (No2), encoded by AOC3.
- 2.52525e-06 prot_O75106 [extracellular] + pmet_13DAMPPOX [cytosol] => 3-amino-propanal [cytosol] + H2O2 [cytosol] + NH4+ [cytosol]. 1, 3-Diaminopropane:Oxygen Oxidoreductase (Deaminating) (No3), encoded by AOC2.
- 1.41723e-07 prot_Q9NRZ5 [extracellular] + pmet_AGPAT1 [cytosol] => CoA [cytosol] + phosphatidate-LD-TAG pool [cytosol]. 1-Acylglycerol-3-Phosphate O-Acyltransferase 1 (No1), encoded by AGPAT4.
- 1.41723e-07 prot_Q6ZWT7 [extracellular] + pmet_AGPAT1 [cytosol] => CoA [cytosol] + phosphatidate-LD-TAG pool [cytosol]. 1-Acylglycerol-3-Phosphate O-Acyltransferase 1 (No2), encoded by MBOAT2.
- 1.41723e-07 prot_Q9NUQ2 [extracellular] + pmet_AGPAT1 [cytosol] => CoA [cytosol] + phosphatidate-LD-TAG pool [cytosol]. 1-Acylglycerol-3-Phosphate O-Acyltransferase 1 (No3), encoded by AGPAT5.
- 0.0030259 prot_Q86UL3 [extracellular] + pmet_AGPAT1 [cytosol] => CoA [cytosol] + phosphatidate-LD-TAG pool [cytosol]. 1-Acylglycerol-3-Phosphate O-Acyltransferase 1 (No4), encoded by GPAT4.
- 1.41723e-07 prot_Q9NRZ7 [extracellular] + pmet_AGPAT1 [cytosol] => CoA [cytosol] + phosphatidate-LD-TAG pool [cytosol]. 1-Acylglycerol-3-Phosphate O-Acyltransferase 1 (No5), encoded by AGPAT3.
- 1.41723e-07 prot_O15120 [extracellular] + pmet_AGPAT1 [cytosol] => CoA [cytosol] + phosphatidate-LD-TAG pool [cytosol]. 1-Acylglycerol-3-Phosphate O-Acyltransferase 1 (No6), encoded by AGPAT2.
- 1.41723e-07 prot_Q99943 [extracellular] + pmet_AGPAT1 [cytosol] => CoA [cytosol] + phosphatidate-LD-TAG pool [cytosol]. 1-Acylglycerol-3-Phosphate O-Acyltransferase 1 (No7), encoded by AGPAT1.
- 0.00649773 prot_Q8IWW8 [extracellular] + pmet_ALCD22_D [cytosol] => H+ [cytosol] + methylglyoxal [cytosol] + NADH [cytosol]. Alcohol Dehydrogenase (D-Lactaldehyde) (No1), encoded by ADHFE1.
- 0.000387417 prot_P28332 [extracellular] + pmet_ALCD22_D [cytosol] => H+ [cytosol] + methylglyoxal [cytosol] + NADH [cytosol]. Alcohol Dehydrogenase (D-Lactaldehyde) (No2), encoded by ADH6.
- 0.000572492 prot_Q8N4Q0 [extracellular] + pmet_ALCD22_D [cytosol] => H+ [cytosol] + methylglyoxal [cytosol] + NADH [cytosol]. Alcohol Dehydrogenase (D-Lactaldehyde) (No3), encoded by PTGR3.
- 0.000387417 prot_P07327 [extracellular] + pmet_ALCD22_D [cytosol] => H+ [cytosol] + methylglyoxal [cytosol] + NADH [cytosol]. Alcohol Dehydrogenase (D-Lactaldehyde) (No4), encoded by ADH1A.
- 0.000387417 prot_P40394 [extracellular] + pmet_ALCD22_D [cytosol] => H+ [cytosol] + methylglyoxal [cytosol] + NADH [cytosol]. Alcohol Dehydrogenase (D-Lactaldehyde) (No5), encoded by ADH7.
- 0.000387417 prot_P00325 [extracellular] + pmet_ALCD22_D [cytosol] => H+ [cytosol] + methylglyoxal [cytosol] + NADH [cytosol]. Alcohol Dehydrogenase (D-Lactaldehyde) (No6), encoded by ADH1B.
- 1.52877e-07 prot_P11766 [extracellular] + pmet_ALCD22_D [cytosol] => H+ [cytosol] + methylglyoxal [cytosol] + NADH [cytosol]. Alcohol Dehydrogenase (D-Lactaldehyde) (No7), encoded by ADH5.
- 0.000387417 prot_P00326 [extracellular] + pmet_ALCD22_D [cytosol] => H+ [cytosol] + methylglyoxal [cytosol] + NADH [cytosol]. Alcohol Dehydrogenase (D-Lactaldehyde) (No8), encoded by ADH1C.
- 0.00574384 prot_P50416 [extracellular] + pmet_C161CPT12 [cytosol] => CoA [cytosol] + hexadecenoylcarnitine(9) [cytosol]. Carnitine O-Palmitoyltransferase (No1), encoded by CPT1A.
- 0.00574384 prot_Q8TCG5 [extracellular] + pmet_C161CPT12 [cytosol] => CoA [cytosol] + hexadecenoylcarnitine(9) [cytosol]. Carnitine O-Palmitoyltransferase (No2), encoded by CPT1C.
- 0.00574384 prot_Q92523 [extracellular] + pmet_C161CPT12 [cytosol] => CoA [cytosol] + hexadecenoylcarnitine(9) [cytosol]. Carnitine O-Palmitoyltransferase (No3), encoded by CPT1B.
- 0.00574384 prot_P50416 [extracellular] + pmet_C181CPT1 [cytosol] => CoA [cytosol] + octadecenoylcarnitine(5) [cytosol]. Transport of Octadecenoyl Coenzyme A into Mitochondrial Matrix (No1), encoded by CPT1A.
- 0.00574384 prot_Q8TCG5 [extracellular] + pmet_C181CPT1 [cytosol] => CoA [cytosol] + octadecenoylcarnitine(5) [cytosol]. Transport of Octadecenoyl Coenzyme A into Mitochondrial Matrix (No2), encoded by CPT1C.
- 0.00574384 prot_Q92523 [extracellular] + pmet_C181CPT1 [cytosol] => CoA [cytosol] + octadecenoylcarnitine(5) [cytosol]. Transport of Octadecenoyl Coenzyme A into Mitochondrial Matrix (No3), encoded by CPT1B.
- 1.71468e-05 prot_Q15800 [extracellular] + pmet_C4STMO2r [endoplasmic reticulum] => CO2 [endoplasmic reticulum] + H+ [endoplasmic reticulum] + NADH [endoplasmic reticulum] + Zymosterol Intermediate 2 [endoplasmic reticulum]. C-4 Methyl Sterol Oxidase (No1), encoded by MSMO1.
- 1.52877e-07 prot_Q15738 [extracellular] + pmet_C4STMO2r [endoplasmic reticulum] => CO2 [endoplasmic reticulum] + H+ [endoplasmic reticulum] + NADH [endoplasmic reticulum] + Zymosterol Intermediate 2 [endoplasmic reticulum]. C-4 Methyl Sterol Oxidase (No2), encoded by NSDHL.
- 1.86428e-06 prot_P23634 [extracellular] + pmet_CAATPS [cytosol] => ADP [cytosol] + Ca2+ [extracellular] + H+ [extracellular] + Pi [cytosol]. Ca ATPase (No1), encoded by ATP2B4.
- 1.86428e-06 prot_Q16720 [extracellular] + pmet_CAATPS [cytosol] => ADP [cytosol] + Ca2+ [extracellular] + H+ [extracellular] + Pi [cytosol]. Ca ATPase (No2), encoded by ATP2B3.
- 1.86428e-06 prot_P20020 [extracellular] + pmet_CAATPS [cytosol] => ADP [cytosol] + Ca2+ [extracellular] + H+ [extracellular] + Pi [cytosol]. Ca ATPase (No3), encoded by ATP2B1.
- 1.86428e-06 prot_Q01814 [extracellular] + pmet_CAATPS [cytosol] => ADP [cytosol] + Ca2+ [extracellular] + H+ [extracellular] + Pi [cytosol]. Ca ATPase (No4), encoded by ATP2B2.
- 3.1141e-05 prot_O95674 [extracellular] + pmet_CDS [cytosol] => CDP-diacylglycerol-LD-PI pool [cytosol] + PPi [cytosol]. Phosphatidate Cytidylyltransferase (No1), encoded by CDS2.
- 3.1141e-05 prot_Q92903 [extracellular] + pmet_CDS [cytosol] => CDP-diacylglycerol-LD-PI pool [cytosol] + PPi [cytosol]. Phosphatidate Cytidylyltransferase (No2), encoded by CDS1.
- 3.1141e-05 prot_O95674 [extracellular] + pmet_CDSm [mitochondria] => PPi [mitochondria] + CDP-diacylglycerol-LD-PI pool [mitochondria]. Phosphatidate Cytidylyltransferase (No1), encoded by CDS2.
- 3.1141e-05 prot_Q92903 [extracellular] + pmet_CDSm [mitochondria] => PPi [mitochondria] + CDP-diacylglycerol-LD-PI pool [mitochondria]. Phosphatidate Cytidylyltransferase (No2), encoded by CDS1.
- 0.0213675 prot_O00204 [extracellular] + pmet_CHSTEROLSULT [cytosol] => cholesterol-sulfate [cytosol] + H+ [cytosol] + PAP [cytosol]. Steroid Sulfotransferase (No1), encoded by SULT2B1.
- 0.00224014 prot_P0DMM9 [extracellular] + pmet_CHSTEROLSULT [cytosol] => cholesterol-sulfate [cytosol] + H+ [cytosol] + PAP [cytosol]. Steroid Sulfotransferase (No2), encoded by SULT1A3.
- 6.66134e-07 prot_P17540 [extracellular] + pmet_CK [mitochondria] => ADP [mitochondria] + creatine-phosphate [mitochondria] + H+ [mitochondria]. ATP Creatine Kinase (No1), encoded by CKMT2.
- 6.66134e-07 prot_P12532 [extracellular] + pmet_CK [mitochondria] => ADP [mitochondria] + creatine-phosphate [mitochondria] + H+ [mitochondria]. ATP Creatine Kinase (No2), encoded by CKMT1A.
- 6.66134e-07 prot_P06732 [extracellular] + pmet_CKc [cytosol] => ADP [cytosol] + creatine-phosphate [cytosol] + H+ [cytosol]. ATP Creatine Kinase, Cytosolic (No1), encoded by CKM.
- 6.66134e-07 prot_P12277 [extracellular] + pmet_CKc [cytosol] => ADP [cytosol] + creatine-phosphate [cytosol] + H+ [cytosol]. ATP Creatine Kinase, Cytosolic (No2), encoded by CKB.
- 0.000756888 prot_Q9UKG9 [extracellular] + pmet_CSNAT2x [peroxisome] => CoA [peroxisome] + 4,8-dimethylnonanoylcarnitine [peroxisome]. Carnitine Dimethyl Nonanoyl Transferase, Revsible, Peroxisomal (No1), encoded by CROT.
- 7.21501e-06 prot_P43155 [extracellular] + pmet_CSNAT2x [peroxisome] => CoA [peroxisome] + 4,8-dimethylnonanoylcarnitine [peroxisome]. Carnitine Dimethyl Nonanoyl Transferase, Revsible, Peroxisomal (No2), encoded by CRAT.
- 1.20773e-05 prot_P49619 [extracellular] + pmet_DAGK [cytosol] => ADP [cytosol] + H+ [cytosol] + phosphatidate-LD-TAG pool [cytosol]. Diacylglycerol Phosphate Kinase (Homo Sapiens) (No1), encoded by DGKG.
- 1.20773e-05 prot_P23743 [extracellular] + pmet_DAGK [cytosol] => ADP [cytosol] + H+ [cytosol] + phosphatidate-LD-TAG pool [cytosol]. Diacylglycerol Phosphate Kinase (Homo Sapiens) (No2), encoded by DGKA.
- 1.20773e-05 prot_Q16760 [extracellular] + pmet_DAGK [cytosol] => ADP [cytosol] + H+ [cytosol] + phosphatidate-LD-TAG pool [cytosol]. Diacylglycerol Phosphate Kinase (Homo Sapiens) (No3), encoded by DGKD.
- 1.20773e-05 prot_Q86XP1 [extracellular] + pmet_DAGK [cytosol] => ADP [cytosol] + H+ [cytosol] + phosphatidate-LD-TAG pool [cytosol]. Diacylglycerol Phosphate Kinase (Homo Sapiens) (No4), encoded by DGKH.